# Carbon metabolism - Saccharolobus solfataricus SULA
KEGG pathway ssoa01200
Organism: Saccharolobus solfataricus SULA (Prokaryotes > Archaea > Thermoproteota > Saccharolobus)
Genes are placed on KEGG's reference pathway by orthology. The organism may not use every step.
Class: Pathway map

Hydroxypropionate-hydroxybutylate cycle (module M00375, complete in this genome):
(1) Acetyl-CoA => Malonyl-CoA. ATP + Acetyl-CoA + HCO3- <=> ADP + Orthophosphate + Malonyl-CoA (R00742, EC 6.4.1.2). Catalysed by acetyl-CoA/propionyl-CoA carboxylase: SULA_0260; acetyl-CoA/propionyl-CoA carboxylase: SULA_0258; biotin carboxyl carrier protein: SULA_0259.
(2) Malonyl-CoA => 3-Oxopropanoate. 3-Oxopropanoate + CoA + NADP+ <=> Malonyl-CoA + NADPH + H+ (R00740, EC 1.2.1.75). Catalysed by malonyl-CoA/succinyl-CoA reductase (NADPH): asd (SULA_2921).
(3) 3-Oxopropanoate => 3-Hydroxypropanoate. 3-Hydroxypropanoate + NADP+ <=> 3-Oxopropanoate + NADPH + H+ (R09289, EC 1.1.1.298). Catalysed by 3-hydroxypropionate dehydrogenase (NADP+): SULA_1734.
(4) 3-Hydroxypropanoate => 3-Hydroxypropionyl-CoA. 3-Hydroxypropionyl-CoA + Diphosphate + AMP <=> 3-Hydroxypropanoate + CoA + ATP (R09286, EC 6.2.1.36). Catalysed by 3-hydroxypropionyl-coenzyme A synthetase: acs (SULA_0973).
(5) 3-Hydroxypropionyl-CoA => Propenoyl-CoA. 3-Hydroxypropionyl-CoA <=> Propenoyl-CoA + H2O (R03045, EC 4.2.1.116). Catalysed by 3-hydroxypropionyl-coenzyme A dehydratase: SULA_1740.
(6) Propenoyl-CoA => Propanoyl-CoA. Propanoyl-CoA + NADP+ <=> Propenoyl-CoA + NADPH + H+ (R00919, EC 1.3.1.84). Catalysed by acryloyl-coenzyme A reductase: SULA_0298, SULA_1853.
(7) Propanoyl-CoA => (S)-Methylmalonyl-CoA. ATP + Propanoyl-CoA + HCO3- <=> ADP + Orthophosphate + (S)-Methylmalonyl-CoA (R01859, EC 6.4.1.3). Catalysed by acetyl-CoA/propionyl-CoA carboxylase: SULA_0260; acetyl-CoA/propionyl-CoA carboxylase: SULA_0258; biotin carboxyl carrier protein: SULA_0259.
(8) (S)-Methylmalonyl-CoA => (R)-Methylmalonyl-CoA. (R)-Methylmalonyl-CoA <=> (S)-Methylmalonyl-CoA (R02765, EC 5.1.99.1). Catalysed by methylmalonyl-CoA/ethylmalonyl-CoA epimerase: mce (SULA_0222).
(9) (R)-Methylmalonyl-CoA <=> Succinyl-CoA (R00833, EC 5.4.99.2). Catalysed by methylmalonyl-CoA mutase, N-terminal domain: SULA_0221; methylmalonyl-CoA mutase, C-terminal domain: SULA_0077.
(10) Succinyl-CoA => Succinate semialdehyde. Succinyl-CoA + NADPH + H+ <=> Succinate semialdehyde + NADP+ + CoA (R09280, EC 1.2.1.76). Catalysed by malonyl-CoA/succinyl-CoA reductase (NADPH): asd.
(11) Succinate semialdehyde <=> 4-Hydroxybutanoic acid. 4-Hydroxybutanoic acid + NADP+ <=> Succinate semialdehyde + H+ + NADPH (R09281, EC 1.1.1.-). Catalysed by succinate semialdehyde reductase (NADPH): SULA_1497.
(12) 4-Hydroxybutanoic acid => 4-Hydroxybutyryl-CoA. 4-Hydroxybutanoic acid + ATP + CoA <=> 4-Hydroxybutyryl-CoA + AMP + Diphosphate (R09279, EC 6.2.1.40). Catalysed by 4-hydroxybutyrate---CoA ligase (AMP-forming): SULA_2450.
(13) 4-Hydroxybutyryl-CoA <=> Crotonoyl-CoA. 4-Hydroxybutyryl-CoA <=> Crotonoyl-CoA + H2O (R10782, EC 4.2.1.120). Catalysed by 4-hydroxybutyryl-CoA dehydratase / vinylacetyl-CoA-Delta-isomerase: SULA_0305, SULA_0541.
(14) Crotonoyl-CoA <=> (S)-3-Hydroxybutanoyl-CoA. (S)-3-Hydroxybutanoyl-CoA <=> Crotonoyl-CoA + H2O (R03026, EC 4.2.1.17). Catalysed by enoyl-CoA hydratase / 3-hydroxyacyl-CoA dehydrogenase: SULA_0314, SULA_0666.
(15) (S)-3-Hydroxybutanoyl-CoA <=> Acetoacetyl-CoA. (S)-3-Hydroxybutanoyl-CoA + NAD+ <=> Acetoacetyl-CoA + NADH + H+ (R01975, EC 1.1.1.35). Catalysed by enoyl-CoA hydratase / 3-hydroxyacyl-CoA dehydrogenase: SULA_0314, SULA_0666.
(16) Acetoacetyl-CoA <=> Acetyl-CoA. 2 Acetyl-CoA <=> CoA + Acetoacetyl-CoA (R00238, EC 2.3.1.9). Catalysed by acetyl-CoA C-acetyltransferase: SULA_0180, SULA_0429, SULA_0668, SULA_2802, SULA_2803.

Citrate cycle (TCA cycle, Krebs cycle) (module M00009, complete in this genome):
(1) Acetyl-CoA + Oxaloacetate <=> Citrate. Citrate + CoA <=> Acetyl-CoA + H2O + Oxaloacetate (R00351, EC 2.3.3.1). Catalysed by citrate synthase: SULA_0393.
(2) Citrate => Isocitrate. Citrate <=> cis-Aconitate + H2O (R01325, EC 4.2.1.3). Catalysed by aconitate hydratase: acnA (SULA_2100). Then: Isocitrate <=> cis-Aconitate + H2O (R01900, EC 4.2.1.3). Catalysed by aconitate hydratase: acnA. Alternatively: Citrate <=> Isocitrate (R01324, EC 4.2.1.3). Catalysed by aconitate hydratase: acnA.
(3) Isocitrate => 2-Oxoglutarate. Isocitrate + NADP+ <=> Oxalosuccinate + NADPH + H+ (R01899, EC 1.1.1.42). Catalysed by isocitrate dehydrogenase: SULA_0001. Then: Oxalosuccinate <=> 2-Oxoglutarate + CO2 (R00268, EC 1.1.1.42). Catalysed by isocitrate dehydrogenase: SULA_0001. Alternatively: Isocitrate + NADP+ <=> 2-Oxoglutarate + CO2 + NADPH + H+ (R00267, EC 1.1.1.42). Catalysed by isocitrate dehydrogenase: SULA_0001.
(4) 2-Oxoglutarate + Enzyme N6-(lipoyl)lysine => [Dihydrolipoyllysine-residue succinyltransferase] S-succinyldihydrolipoyllysine. Reaction R00621 then R03316 or R01700. No gene is listed for this step.
(5) [Dihydrolipoyllysine-residue succinyltransferase] S-succinyldihydrolipoyllysine => Succinyl-CoA + Enzyme N6-(dihydrolipoyl)lysine. Reaction R02570. No gene is listed for this step.
(6) Enzyme N6-(dihydrolipoyl)lysine => Enzyme N6-(lipoyl)lysine. Enzyme N6-(dihydrolipoyl)lysine + NAD+ <=> Enzyme N6-(lipoyl)lysine + NADH + H+ (R07618, EC 1.8.1.4). Catalysed by dihydrolipoyl dehydrogenase: SULA_0364, SULA_2126, SULA_2389, SULA_2420.
* Alternative to steps 4-5: 2-Oxoglutarate <=> Succinyl-CoA. 2 Reduced ferredoxin + Succinyl-CoA + CO2 + 2 H+ <=> 2 Oxidized ferredoxin + 2-Oxoglutarate + CoA (R01197, EC 1.2.7.11, 1.2.7.3). Catalysed by 2-oxoglutarate/2-oxoacid ferredoxin oxidoreductase subunit alpha: SULA_0623; 2-oxoglutarate/2-oxoacid ferredoxin oxidoreductase subunit beta: SULA_0624.
(7) Succinyl-CoA <=> Succinate. ATP + Succinate + CoA <=> ADP + Orthophosphate + Succinyl-CoA (R00405, EC 6.2.1.5). Catalysed by succinyl-CoA synthetase alpha subunit: sucD (SULA_0285); succinyl-CoA synthetase beta subunit: SULA_0284.
(8) Succinate <=> Fumarate. Quinone + Succinate <=> Hydroquinone + Fumarate (R02164, EC 1.3.5.1). Catalysed by succinate dehydrogenase flavoprotein subunit: SULA_0162; succinate dehydrogenase iron-sulfur subunit: SULA_0163; succinate dehydrogenase cytochrome b subunit: SULA_0164; succinate dehydrogenase subunit D: SULA_0165.
(9) Fumarate <=> (S)-Malate. (S)-Malate <=> Fumarate + H2O (R01082, EC 4.2.1.2). Catalysed by fumarate hydratase, class II: SULA_2085.
(10) (S)-Malate <=> Oxaloacetate. (S)-Malate + NAD+ <=> Oxaloacetate + NADH + H+ (R00342, EC 1.1.1.37). Catalysed by malate dehydrogenase: SULA_0389.

Glycolysis, core module involving three-carbon compounds (module M00002, complete in this genome):
(1) Glycerone phosphate <=> D-Glyceraldehyde 3-phosphate. D-Glyceraldehyde 3-phosphate <=> Glycerone phosphate (R01015, EC 5.3.1.1). Catalysed by triosephosphate isomerase (TIM): tpiA (SULA_0396).
(2) D-Glyceraldehyde 3-phosphate <=> 3-Phospho-D-glyceroyl phosphate. D-Glyceraldehyde 3-phosphate + Orthophosphate + NAD+ <=> 3-Phospho-D-glyceroyl phosphate + NADH + H+ (R01061, EC 1.2.1.59). Catalysed by glyceraldehyde-3-phosphate dehydrogenase (NAD(P)+) (phosphorylating): SULA_1640. Alternatively: D-Glyceraldehyde 3-phosphate + Orthophosphate + NADP+ <=> 3-Phospho-D-glyceroyl phosphate + NADPH + H+ (R01063, EC 1.2.1.59). Catalysed by glyceraldehyde-3-phosphate dehydrogenase (NAD(P)+) (phosphorylating): SULA_1640.
(3) 3-Phospho-D-glyceroyl phosphate <=> 3-Phospho-D-glycerate. ATP + 3-Phospho-D-glycerate <=> ADP + 3-Phospho-D-glyceroyl phosphate (R01512, EC 2.7.2.3). Catalysed by phosphoglycerate kinase: pgk (SULA_1641).
(4) 3-Phospho-D-glycerate <=> 2-Phospho-D-glycerate. 2-Phospho-D-glycerate <=> 3-Phospho-D-glycerate (R01518, EC 5.4.2.11, 5.4.2.12). Catalysed by 2,3-bisphosphoglycerate-dependent phosphoglycerate mutase: SULA_0052; 2,3-bisphosphoglycerate-independent phosphoglycerate mutase: SULA_1440.
(5) 2-Phospho-D-glycerate <=> Phosphoenolpyruvate. 2-Phospho-D-glycerate <=> Phosphoenolpyruvate + H2O (R00658, EC 4.2.1.11). Catalysed by enolase 1/2/3: SULA_1925.
(6) Phosphoenolpyruvate => Pyruvate. ATP + Pyruvate <=> ADP + Phosphoenolpyruvate (R00200, EC 2.7.1.40). Catalysed by pyruvate kinase: pyk (SULA_1993).

Semi-phosphorylative Entner-Doudoroff pathway, gluconate/galactonate => glycerate-3P (module M00633, complete in this genome):
(1) D-Gluconic acid => 2-Dehydro-3-deoxy-D-gluconate. D-Gluconic acid <=> 2-Dehydro-3-deoxy-D-gluconate + H2O (R01538, EC 4.2.1.140). Catalysed by gluconate/galactonate dehydratase: SULA_0466, SULA_0968.
(2) 2-Dehydro-3-deoxy-D-gluconate => 2-Dehydro-3-deoxy-6-phospho-D-gluconate. ATP + 2-Dehydro-3-deoxy-D-gluconate <=> ADP + 2-Dehydro-3-deoxy-6-phospho-D-gluconate (R01541, EC 2.7.1.178). Catalysed by 2-dehydro-3-deoxyglucono/galactono-kinase: SULA_0966.
(3) 2-Dehydro-3-deoxy-6-phospho-D-gluconate <=> D-Glyceraldehyde 3-phosphate + Pyruvate (R05605, EC 4.1.2.55). Catalysed by 2-dehydro-3-deoxy-phosphogluconate/2-dehydro-3-deoxy-6-phosphogalactonate aldolase: SULA_0967.
(4) New starting compound: D-Galactonate => 2-Dehydro-3-deoxy-D-galactonate. D-Galactonate <=> 2-Dehydro-3-deoxy-D-galactonate + H2O (R03033, EC 4.2.1.140). Catalysed by gluconate/galactonate dehydratase: SULA_0466, SULA_0968.
(5) 2-Dehydro-3-deoxy-D-galactonate => 2-Dehydro-3-deoxy-6-phospho-D-galactonate. ATP + 2-Dehydro-3-deoxy-D-galactonate <=> ADP + 2-Dehydro-3-deoxy-6-phospho-D-galactonate (R03387, EC 2.7.1.178). Catalysed by 2-dehydro-3-deoxyglucono/galactono-kinase: SULA_0966.
(6) 2-Dehydro-3-deoxy-6-phospho-D-galactonate => D-Glyceraldehyde 3-phosphate. 2-Dehydro-3-deoxy-6-phospho-D-galactonate <=> Pyruvate + D-Glyceraldehyde 3-phosphate (R01064, EC 4.1.2.55). Catalysed by 2-dehydro-3-deoxy-phosphogluconate/2-dehydro-3-deoxy-6-phosphogalactonate aldolase: SULA_0967.
(7) D-Glyceraldehyde 3-phosphate => 3-Phospho-D-glycerate. D-Glyceraldehyde 3-phosphate + NADP+ + H2O <=> 3-Phospho-D-glycerate + NADPH + H+ (R01058, EC 1.2.1.90). Catalysed by glyceraldehyde-3-phosphate dehydrogenase [NAD(P)+]: SULA_0965. Alternatively: D-Glyceraldehyde 3-phosphate + NAD+ + H2O <=> 3-Phospho-D-glycerate + NADH + H+ (R10860, EC 1.2.1.90). Catalysed by glyceraldehyde-3-phosphate dehydrogenase [NAD(P)+]: SULA_0965.

Glycine cleavage system (module M00621, complete in this genome):
(1) Glycine + Lipoylprotein <=> [Protein]-S8-aminomethyldihydrolipoyllysine + CO2 (R03425, EC 1.4.4.2). Catalysed by glycine cleavage system P protein (glycine dehydrogenase) subunit 1: SULA_1930; glycine cleavage system P protein (glycine dehydrogenase) subunit 2: SULA_1929.
(2) [Protein]-S8-aminomethyldihydrolipoyllysine + Tetrahydrofolate <=> Dihydrolipoylprotein + 5,10-Methylenetetrahydrofolate + Ammonia (R04125, EC 2.1.2.10). Catalysed by glycine cleavage system T protein (aminomethyltransferase): gcvT (SULA_1931).
(3) Dihydrolipoylprotein => Lipoylprotein. Dihydrolipoylprotein + NAD+ <=> Lipoylprotein + NADH + H+ (R03815, EC 1.8.1.4). Catalysed by dihydrolipoyl dehydrogenase: SULA_0364, SULA_2126, SULA_2389, SULA_2420.
(4) From the substrate of step 2: Glycine + Tetrahydrofolate => Ammonia + 5,10-Methylenetetrahydrofolate. Glycine + Tetrahydrofolate + NAD+ <=> 5,10-Methylenetetrahydrofolate + Ammonia + CO2 + NADH + H+ (R01221, EC 1.4.1.27). Catalysed by glycine cleavage system P protein (glycine dehydrogenase) subunit 1: SULA_1930; glycine cleavage system P protein (glycine dehydrogenase) subunit 2: SULA_1929; dihydrolipoyl dehydrogenase: SULA_0364, SULA_2126, SULA_2389, SULA_2420; glycine cleavage system T protein (aminomethyltransferase): gcvT; glycine cleavage system H protein: gcvH (SULA_1932), SULA_2067, SULA_2110.

Non-phosphorylative Entner-Doudoroff pathway, gluconate/galactonate => glycerate (module M00309, complete in this genome):
(1) D-Gluconic acid => 2-Dehydro-3-deoxy-D-gluconate. Reaction R01538 (SULA_0466, SULA_0968), as in step 1 of module M00633.
(2) 2-Dehydro-3-deoxy-D-gluconate <=> D-Glyceraldehyde + Pyruvate (R08570, EC 4.1.2.55). Catalysed by 2-dehydro-3-deoxy-phosphogluconate/2-dehydro-3-deoxy-6-phosphogalactonate aldolase: SULA_0967.
(3) New starting compound: D-Galactonate => 2-Dehydro-3-deoxy-D-galactonate. Reaction R03033 (SULA_0466, SULA_0968), as in step 4 of module M00633.
(4) 2-Dehydro-3-deoxy-D-galactonate => D-Glyceraldehyde + Pyruvate. 2-Dehydro-3-deoxy-D-galactonate <=> Pyruvate + D-Glyceraldehyde (R10616, EC 4.1.2.55). Catalysed by 2-dehydro-3-deoxy-phosphogluconate/2-dehydro-3-deoxy-6-phosphogalactonate aldolase: SULA_0967.
(5) D-Glyceraldehyde => D-Glycerate. D-Glyceraldehyde + H2O + Acceptor <=> D-Glycerate + Reduced acceptor (R10324, EC 1.2.99.8). Catalysed by glyceraldehyde dehydrogenase large subunit: SULA_0443; glyceraldehyde dehydrogenase medium subunit: SULA_0441; glyceraldehyde dehydrogenase small subunit: SULA_0442.

Pentose phosphate pathway, archaea, fructose-6P => ribose-5P (module M00580, complete in this genome):
(1) D-Fructose 6-phosphate <=> D-arabino-Hex-3-ulose 6-phosphate. D-arabino-Hex-3-ulose 6-phosphate <=> D-Fructose 6-phosphate (R05339, EC 5.3.1.27). Catalysed by 6-phospho-3-hexuloisomerase: hxlB (SULA_1166).
(2) D-arabino-Hex-3-ulose 6-phosphate <=> D-Ribulose 5-phosphate. D-Ribulose 5-phosphate + Formaldehyde <=> D-arabino-Hex-3-ulose 6-phosphate (R05338, EC 4.1.2.43). Catalysed by 3-hexulose-6-phosphate synthase: SULA_1220.
(3) D-Ribulose 5-phosphate <=> D-Ribose 5-phosphate. D-Ribose 5-phosphate <=> D-Ribulose 5-phosphate (R01056, EC 5.3.1.6). Catalysed by ribose 5-phosphate isomerase A: rpiA (SULA_03430).

Dicarboxylate-hydroxybutyrate cycle (module M00374, partly present):
(1) Acetyl-CoA <=> Pyruvate. 2 Reduced ferredoxin + Acetyl-CoA + CO2 + 2 H+ <=> 2 Oxidized ferredoxin + Pyruvate + CoA (R01196, EC 1.2.7.1, 1.2.7.11). Catalysed by pyruvate ferredoxin oxidoreductase alpha subunit: SULA_0559, SULA_2870; pyruvate ferredoxin oxidoreductase beta subunit: SULA_0558, SULA_2205, SULA_2871; pyruvate ferredoxin oxidoreductase delta subunit: SULA_0560, SULA_2207, SULA_2869; pyruvate ferredoxin oxidoreductase gamma subunit: SULA_0561, SULA_2208; 2-oxoglutarate/2-oxoacid ferredoxin oxidoreductase subunit alpha: SULA_0623; 2-oxoglutarate/2-oxoacid ferredoxin oxidoreductase subunit beta: SULA_0624.
(2) Pyruvate => Phosphoenolpyruvate. ATP + Pyruvate + H2O <=> AMP + Phosphoenolpyruvate + Orthophosphate (R00199, EC 2.7.9.2). Catalysed by pyruvate, water dikinase: ppsA (SULA_1898).
(3) Phosphoenolpyruvate => Oxaloacetate. Orthophosphate + Oxaloacetate <=> H2O + Phosphoenolpyruvate + CO2 (R00345, EC 4.1.1.31). Catalysed by phosphoenolpyruvate carboxylase: SULA_0070.
(4) Oxaloacetate <=> (S)-Malate. Reaction R00342 (SULA_0389), as in step 10 of module M00009.
(5) (S)-Malate <=> Fumarate. Reaction R01082 (SULA_2085), as in step 9 of module M00009.
(6) Fumarate <=> Succinate. Reaction R02164 (SULA_0162, SULA_0163, SULA_0164, SULA_0165), as in step 8 of module M00009.
(7) Succinate <=> Succinyl-CoA. Reaction R00405 (sucD, SULA_0284), as in step 7 of module M00009.
(8) Succinyl-CoA => Succinate semialdehyde. Reaction R09280 (asd), as in step 10 of module M00375.
(9) Succinate semialdehyde <=> 4-Hydroxybutanoic acid. Reaction R09281 (SULA_1497), as in step 11 of module M00375.
(10) 4-Hydroxybutanoic acid => 4-Hydroxybutyryl-CoA. Reaction R09279 (SULA_2450), as in step 12 of module M00375.
(11) 4-Hydroxybutyryl-CoA <=> Crotonoyl-CoA. Reaction R10782 (SULA_0305, SULA_0541), as in step 13 of module M00375.
(12) Crotonoyl-CoA <=> (S)-3-Hydroxybutanoyl-CoA. Reaction R03026 (SULA_0314, SULA_0666), as in step 14 of module M00375.
(13) (S)-3-Hydroxybutanoyl-CoA <=> Acetoacetyl-CoA. Reaction R01975 (SULA_0314, SULA_0666), as in step 15 of module M00375.
(14) Acetoacetyl-CoA <=> Acetyl-CoA. Reaction R00238 (SULA_0180, SULA_0429, SULA_0668, SULA_2802, SULA_2803), as in step 16 of module M00375.

Glycolysis (Embden-Meyerhof pathway), glucose => pyruvate (module M00001, partly present):
(1) alpha-D-Glucose => alpha-D-Glucose 6-phosphate. Reaction R01786 or R02189 or R09085. No gene is listed for this step.
(2) alpha-D-Glucose 6-phosphate <=> D-Fructose 6-phosphate (R13199, EC 5.3.1.9). Catalysed by glucose/mannose-6-phosphate isomerase: SULA_0094.
(3) D-Fructose 6-phosphate => D-Fructose 1,6-bisphosphate. Reaction R00756 or R05805. No gene is listed for this step.
(4) D-Fructose 1,6-bisphosphate <=> Glycerone phosphate + D-Glyceraldehyde 3-phosphate (R01068, EC 4.1.2.13). Catalysed by fructose 1,6-bisphosphate aldolase/phosphatase: SULA_1304; fructose-bisphosphate aldolase, class I: SULA_0995.
(5) Glycerone phosphate <=> D-Glyceraldehyde 3-phosphate. Reaction R01015 (tpiA), as in step 1 of module M00002.
(6) D-Glyceraldehyde 3-phosphate <=> 3-Phospho-D-glyceroyl phosphate. Reaction R01061 (SULA_1640), as in step 2 of module M00002. Alternatively: Reaction R01063 (SULA_1640), as in step 2 of module M00002.
(7) 3-Phospho-D-glyceroyl phosphate <=> 3-Phospho-D-glycerate. Reaction R01512 (pgk), as in step 3 of module M00002.
(8) 3-Phospho-D-glycerate <=> 2-Phospho-D-glycerate. Reaction R01518 (SULA_0052, SULA_1440), as in step 4 of module M00002.
(9) 2-Phospho-D-glycerate <=> Phosphoenolpyruvate. Reaction R00658 (SULA_1925), as in step 5 of module M00002.
(10) Phosphoenolpyruvate => Pyruvate. Reaction R00200 (pyk), as in step 6 of module M00002.

Formaldehyde assimilation, serine pathway (module M00346, partly present):
(1) Glycine => L-Serine. 5,10-Methylenetetrahydrofolate + Glycine + H2O <=> Tetrahydrofolate + L-Serine (R00945, EC 2.1.2.1). Catalysed by glycine hydroxymethyltransferase: SULA_1638.
(2) L-Serine => Hydroxypyruvate. Reaction R00588. No gene is listed for this step.
(3) Hydroxypyruvate => D-Glycerate. Reaction R01388. No gene is listed for this step.
(4) D-Glycerate => 2-Phospho-D-glycerate. D-Glycerate + ATP <=> 2-Phospho-D-glycerate + ADP (R08572, EC 2.7.1.165). Catalysed by glycerate 2-kinase: SULA_1751.
(5) 2-Phospho-D-glycerate <=> Phosphoenolpyruvate. Reaction R00658 (SULA_1925), as in step 5 of module M00002.
(6) Phosphoenolpyruvate => Oxaloacetate. Reaction R00345 (SULA_0070), as in step 3 of module M00374.
(7) Oxaloacetate <=> (S)-Malate. Reaction R00342 (SULA_0389), as in step 10 of module M00009.
(8) (S)-Malate => L-Malyl-CoA. Reaction R01256. No gene is listed for this step.
(9) L-Malyl-CoA <=> Glyoxylate. Reaction R00473. No gene is listed for this step.
(10) Glyoxylate => Glycine. Reaction R00588. No gene is listed for this step.

Methylcitrate cycle (module M00982, partly present):
(1) Oxaloacetate + Propanoyl-CoA <=> 2-Methylcitrate. Reaction R00931. No gene is listed for this step.
(2) 2-Methylcitrate => 2-Methyl-trans-aconitate. Reaction R11263. No gene is listed for this step.
(3) 2-Methyl-trans-aconitate => (Z)-But-2-ene-1,2,3-tricarboxylate. Reaction R11264. No gene is listed for this step.
* Alternative to steps 2-3: 2-Methylcitrate => (Z)-But-2-ene-1,2,3-tricarboxylate. 2-Methylcitrate <=> (Z)-But-2-ene-1,2,3-tricarboxylate + H2O (R04424, EC 4.2.1.79). Catalysed by 2-methylcitrate dehydratase: SULA_0390.
(4) (Z)-But-2-ene-1,2,3-tricarboxylate <=> (2S,3R)-3-Hydroxybutane-1,2,3-tricarboxylate. (2S,3R)-3-Hydroxybutane-1,2,3-tricarboxylate <=> (Z)-But-2-ene-1,2,3-tricarboxylate + H2O (R04425, EC 4.2.1.99). Catalysed by aconitate hydratase A / 2-methylisocitrate dehydratase: acnA.
(5) (2S,3R)-3-Hydroxybutane-1,2,3-tricarboxylate <=> Succinate. (2S,3R)-3-Hydroxybutane-1,2,3-tricarboxylate <=> Pyruvate + Succinate (R00409, EC 4.1.3.30). Catalysed by methylisocitrate lyase: prpB (SULA_0391).
(6) Succinate <=> Fumarate. Reaction R02164 (SULA_0162, SULA_0163, SULA_0164, SULA_0165), as in step 8 of module M00009.
(7) Fumarate <=> (S)-Malate. Reaction R01082 (SULA_2085), as in step 9 of module M00009.
(8) (S)-Malate <=> Oxaloacetate. Reaction R00342 (SULA_0389), as in step 10 of module M00009.

Pentose phosphate pathway, non-oxidative phase, fructose-6P => ribose-5P (module M00007, partly present):
(1) D-Fructose 6-phosphate + D-Glyceraldehyde 3-phosphate <=> D-Erythrose 4-phosphate + D-Xylulose 5-phosphate (R01067, EC 2.2.1.1). Catalysed by transketolase: SULA_1319, SULA_1320.
(2) D-Erythrose 4-phosphate + D-Fructose 6-phosphate <=> Sedoheptulose 7-phosphate + D-Glyceraldehyde 3-phosphate. Reaction R08575. No gene is listed for this step.
(3) Sedoheptulose 7-phosphate + D-Glyceraldehyde 3-phosphate <=> D-Ribose 5-phosphate + D-Xylulose 5-phosphate (R01641, EC 2.2.1.1). Catalysed by transketolase: SULA_1319, SULA_1320.
(4) D-Xylulose 5-phosphate <=> D-Ribulose 5-phosphate. Reaction R01529. No gene is listed for this step.
(5) D-Ribulose 5-phosphate <=> D-Ribose 5-phosphate. Reaction R01056 (rpiA), as in step 3 of module M00580.

Further reactions:
* (R)-3-Hydroxybutanoyl-CoA <=> Crotonoyl-CoA. (R)-3-Hydroxybutanoyl-CoA <=> Crotonoyl-CoA + H2O (R03027, EC 4.2.1.55). Catalysed by 3-hydroxybutyryl-CoA dehydratase: SULA_2154.
* (2S)-Ethylmalonyl-CoA <=> (2R)-Ethylmalonyl-CoA (R09979, EC 5.1.99.1). Catalysed by methylmalonyl-CoA/ethylmalonyl-CoA epimerase: mce.
* D-Fructose 1,6-bisphosphate => D-Fructose 6-phosphate. D-Fructose 1,6-bisphosphate + H2O <=> D-Fructose 6-phosphate + Orthophosphate (R00762, EC 3.1.3.11). Catalysed by fructose 1,6-bisphosphate aldolase/phosphatase: SULA_1304.
* D-Erythrose 4-phosphate + Glycerone phosphate => Sedoheptulose 1,7-bisphosphate. Sedoheptulose 1,7-bisphosphate <=> Glycerone phosphate + D-Erythrose 4-phosphate (R01829, EC 4.1.2.13). Catalysed by fructose-bisphosphate aldolase, class I: SULA_0995.
* (S)-Malate <=> Pyruvate. (S)-Malate + NAD+ <=> Pyruvate + CO2 + NADH + H+ (R00214, EC 1.1.1.38). Catalysed by malate dehydrogenase (oxaloacetate-decarboxylating): SULA_0664.
* Coenzyme M 7-mercaptoheptanoylthreonine-phosphate heterodisulfide => Coenzyme B + Coenzyme M. Coenzyme B + Coenzyme M + 2 Oxidized ferredoxin <=> Coenzyme M 7-mercaptoheptanoylthreonine-phosphate heterodisulfide + 2 Reduced ferredoxin + 2 H+ (R11931, EC 1.8.7.3). Catalysed by heterodisulfide reductase subunit A2: SULA_2132; heterodisulfide reductase subunit B2: SULA_2131, SULA_2135; heterodisulfide reductase subunit C2: SULA_2130, SULA_2134.
* Coenzyme M 7-mercaptoheptanoylthreonine-phosphate heterodisulfide => Coenzyme B + Coenzyme M. Coenzyme B + Coenzyme M + 2 Coenzyme F420 + 2 Reduced ferredoxin + 2 H+ <=> Coenzyme M 7-mercaptoheptanoylthreonine-phosphate heterodisulfide + 2 Reduced coenzyme F420 + 2 Oxidized ferredoxin (R11928, EC 1.8.98.4). Catalysed by heterodisulfide reductase subunit A2: SULA_2132; heterodisulfide reductase subunit B2: SULA_2131, SULA_2135; heterodisulfide reductase subunit C2: SULA_2130, SULA_2134.
* Coenzyme M 7-mercaptoheptanoylthreonine-phosphate heterodisulfide => Coenzyme B + Coenzyme M. Coenzyme B + Coenzyme M + 2 Reduced ferredoxin + 2 H+ <=> Coenzyme M 7-mercaptoheptanoylthreonine-phosphate heterodisulfide + 2 Oxidized ferredoxin + 2 Hydrogen (R11943, EC 1.8.98.5). Catalysed by heterodisulfide reductase subunit A2: SULA_2132; heterodisulfide reductase subunit B2: SULA_2131, SULA_2135; heterodisulfide reductase subunit C2: SULA_2130, SULA_2134.
* Coenzyme M 7-mercaptoheptanoylthreonine-phosphate heterodisulfide => Coenzyme B + Coenzyme M. Coenzyme B + Coenzyme M + 2 Reduced ferredoxin + 2 CO2 + 2 H+ <=> Coenzyme M 7-mercaptoheptanoylthreonine-phosphate heterodisulfide + 2 Oxidized ferredoxin + 2 Formate (R11944, EC 1.8.98.6). Catalysed by heterodisulfide reductase subunit A2: SULA_2132; heterodisulfide reductase subunit B2: SULA_2131, SULA_2135; heterodisulfide reductase subunit C2: SULA_2130, SULA_2134.
* Acetate => Acetyl-CoA. ATP + Acetate + CoA <=> AMP + Diphosphate + Acetyl-CoA (R00235, EC 6.2.1.1). Catalysed by acetyl-CoA synthetase: SULA_0033, acs (SULA_0658), SULA_2723, SULA_2809.
* 3-Phospho-D-glycerate => 3-Phosphonooxypyruvate. 3-Phospho-D-glycerate + NAD+ <=> 3-Phosphonooxypyruvate + NADH + H+ (R01513, EC 1.1.1.95). Catalysed by D-3-phosphoglycerate dehydrogenase / 2-oxoglutarate reductase: SULA_1917.
* D-Ribose 5-phosphate <=> 5-Phospho-alpha-D-ribose 1-diphosphate. ATP + D-Ribose 5-phosphate <=> AMP + 5-Phospho-alpha-D-ribose 1-diphosphate (R01049, EC 2.7.6.1). Catalysed by ribose-phosphate pyrophosphokinase: SULA_2049.
* 2-Oxoglutarate <=> L-Glutamate. L-Glutamate + NADP+ + H2O <=> 2-Oxoglutarate + Ammonia + NADPH + H+ (R00248, EC 1.4.1.3). Catalysed by glutamate dehydrogenase (NAD(P)+): SULA_2328, SULA_2726, SULA_2758.
* Pyruvate => Acetyl-CoA. Pyruvate + CoA + NAD+ <=> Acetyl-CoA + CO2 + NADH + H+ (R00209, EC 1.2.1.104). Catalysed by dihydrolipoyl dehydrogenase: SULA_0364, SULA_2126, SULA_2389, SULA_2420; pyruvate dehydrogenase E2 component (dihydrolipoyllysine-residue acetyltransferase): SULA_2393.
* (S)-3-Hydroxybutanoyl-CoA <=> Acetoacetyl-CoA. (S)-3-Hydroxybutanoyl-CoA + NADP+ <=> Acetoacetyl-CoA + NADPH + H+ (R01976, EC 1.1.1.157). Catalysed by 3-hydroxybutyryl-CoA dehydrogenase: SULA_0779.
* 2-Oxoglutarate => Succinyl-CoA. 2-Oxoglutarate + CoA + NAD+ <=> Succinyl-CoA + CO2 + NADH + H+ (R08549, EC 1.2.1.105). Catalysed by dihydrolipoyl dehydrogenase: SULA_0364, SULA_2126, SULA_2389, SULA_2420.
* alpha-D-Glucose 6-phosphate <=> beta-D-Fructose 6-phosphate (R02740, EC 5.3.1.9). Catalysed by glucose/mannose-6-phosphate isomerase: SULA_0094.
* L-Serine => Ammonia + Pyruvate. L-Serine <=> Pyruvate + Ammonia (R00220, EC 4.3.1.19). Catalysed by threonine dehydratase: SULA_1264.
* Formate => CO2. Formate + NAD+ <=> H+ + CO2 + NADH (R00519, EC 1.17.1.9). Catalysed by formate dehydrogenase major subunit: SULA_0631, SULA_2032.
* Links beta-D-Glucose and D-Glucono-1,5-lactone. beta-D-Glucose + NAD+ <=> D-Glucono-1,5-lactone + NADH + H+ (R01520, EC 1.1.1.47). Catalysed by glucose 1-dehydrogenase: SULA_0465.
* Links beta-D-Glucose and D-Glucono-1,5-lactone. beta-D-Glucose + NADP+ <=> D-Glucono-1,5-lactone + NADPH + H+ (R01521, EC 1.1.1.47). Catalysed by glucose 1-dehydrogenase: SULA_0465.
* D-Glucose + NADP+ <=> D-Glucono-1,5-lactone + NADPH + H+ (R07147, EC 1.1.1.359). Catalysed by aldose 1-dehydrogenase [NAD(P)+]: SULA_0783, SULA_0820, SULA_0974.

Modules complete in this genome:
* Non-phosphorylative Entner-Doudoroff pathway, gluconate/galactonate => glycerate (M00309)
* Citrate cycle, first carbon oxidation, oxaloacetate => 2-oxoglutarate (M00010)
* Citrate cycle, second carbon oxidation, 2-oxoglutarate => oxaloacetate (M00011)
* Glycolysis, core module involving three-carbon compounds (M00002)
* PRPP biosynthesis, ribose-5P => PRPP (M00005)
* Hydroxypropionate-hydroxybutylate cycle (M00375)
* Citrate cycle (TCA cycle, Krebs cycle) (M00009)
* Propanoyl-CoA metabolism, propanoyl-CoA => succinyl-CoA (M00741)
* Glycine cleavage system (M00621)
* Semi-phosphorylative Entner-Doudoroff pathway, gluconate/galactonate => glycerate-3P (M00633)
* Pentose phosphate pathway, archaea, fructose-6P => ribose-5P (M00580)
* CAM (Crassulacean acid metabolism), dark (M00168)
* Pyruvate oxidation, pyruvate => acetyl-CoA (M00307)
